One subsystem of iCHO_K1_used (KontoravdiLab/Bilevel-strain-design), a genome-scale metabolic model of an organism or community that the file does not name: 14 reactions and 3 genes.

reaction | equation | compartment | EC | gene rule | PMID
phosphatidylinositol-3-phosphate 3-phosphatase | H2O + 1-phosphatidyl-1D-myo-inositol 3-phosphate(3-) → phosphate + 1-phosphatidyl-1D-myo-inositol(1-) | cytosol | 3.1.3.64, 3.1.3.67 | 100750781 | -
RE3273 | H2O + 1-phosphatidyl-1D-myo-inositol(1-) → H+ + myo-inositol + phosphatidate(2-) | cytosol | - | (100689404) or (100752582) | -
phosphatidylinositol-3,5-bisphosphate 3-phosphatase | H2O + 1-phosphatidyl-1D-myo-inositol 3,5-bisphosphate(5-) → phosphate + 1-phosphatidyl-1D-myo-inositol 5-phosphate(3-) | cytosol | 3.1.3.95 | 100750781 | -
RE2974 | ATP(4-) + 1-phosphatidyl-1D-myo-inositol 3-phosphate(3-) ⇌ H+ + ADP(3-) + 1-phosphatidyl-1D-myo-inositol 3,5-bisphosphate(5-) | nucleus | 2.7.1.150 | - | -
RE2973 | ATP(4-) + 1-phosphatidyl-1D-myo-inositol 5-phosphate(3-) ⇌ H+ + ADP(3-) + 1-phosphatidyl-1D-myo-inositol 3,5-bisphosphate(5-) | nucleus | - | - | -
RE1447 | H2O + phosphatidylinositol 4,5-bisphosphate ⇌ 1-phosphatidyl-1D-myo-inositol 5-phosphate(3-) + phosphate | nucleus | 3.1.3.66, 3.1.3.78 | - | -
RE1448 | H2O + 1-phosphatidyl-1D-myo-inositol 5-phosphate(3-) → phosphate + 1-phosphatidyl-1D-myo-inositol(1-) | nucleus | - | - | -
phosphatidylinositol-4-phosphate 4-phosphatase, nuclear | H2O + 1-phosphatidyl-1D-myo-inositol 4-phosphate(3-) → phosphate + 1-phosphatidyl-1D-myo-inositol(1-) | nucleus | - | - | -
RE1957 | ATP(4-) + 1-phosphatidyl-1D-myo-inositol 3,5-bisphosphate(5-) → H+ + ADP(3-) + 1-phosphatidyl-1D-myo-inositol 3,4,5-trisphosphate(7-) | endoplasmic reticulum | - | - | -
RE3268 | H2O + 1-phosphatidyl-1D-myo-inositol 3,4,5-trisphosphate(7-) ⇌ 1-phosphatidyl-1D-myo-inositol 3,5-bisphosphate(5-) + phosphate | endoplasmic reticulum | - | - | -
RE2972 | ATP(4-) + 1-phosphatidyl-1D-myo-inositol 5-phosphate(3-) → H+ + ADP(3-) + phosphatidylinositol 4,5-bisphosphate | mitochondrion | 2.7.1.149 | - | -
RE1447 | H2O + phosphatidylinositol 4,5-bisphosphate ⇌ 1-phosphatidyl-1D-myo-inositol 5-phosphate(3-) + phosphate | mitochondrion | 3.1.3.66, 3.1.3.78 | - | -
RE1441 | ATP(4-) + 1-phosphatidyl-1D-myo-inositol(1-) → H+ + ADP(3-) + 1-phosphatidyl-1D-myo-inositol 5-phosphate(3-) | endoplasmic reticulum | 2.7.1.150 | - | -
RE1448 | H2O + 1-phosphatidyl-1D-myo-inositol 5-phosphate(3-) → 1-phosphatidyl-1D-myo-inositol(1-) + phosphate | endoplasmic reticulum | - | - | -

Subsystem: PHOSPHATIDYLINOSITOL PHOSPHATE METABOLISM